cl2-3a_transposed_filled_constrained (YahyaFarooqi/AntiGEM): Threonine and Lysine Metabolism
Organism: Bacillus subtilis subsp. subtilis str. 168
9 reactions and 11 genes.
The model file names no subsystems; reactions are grouped by the subsystem or pathway that their identifiers have in BiGG, VMH, KEGG or MetaCyc, so a group may be only a fragment of its pathway.

reaction | equation | compartment | EC | gene rule | PMID
Aspartate kinase | L-Aspartate + ATP -> 4-Phospho-L-aspartate + ADP | cytosol | 2.7.2.4 | dapG [BSU16760] or lysCA [BSU28470] or thrD [BSU03790] | -
Aspartate-semialdehyde dehydrogenase | 4-Phospho-L-aspartate + H+ + NADPH -> L-Aspartate 4-semialdehyde + NADP+ + Phosphate | cytosol | 1.2.1.11 | asd [BSU16750] | -
Dihydrodipicolinate synthase | L-Aspartate 4-semialdehyde + Pyruvate -> 2,3-Dihydrodipicolinate + 2 H2O + H+ | cytosol | - | dapA [BSU16770] | -
Dihydrodipicolinate reductase (NADPH) | 2,3-Dihydrodipicolinate + H+ + NADPH -> NADP+ + 2,3,4,5-Tetrahydrodipicolinate | cytosol | 1.3.1.26 | dapB [BSU22490] | -
Homoserine dehydrogenase (NADPH) | L-Aspartate 4-semialdehyde + H+ + NADPH -> L-Homoserine + NADP+ | cytosol | 1.1.1.3 | hom [BSU32260] | -
Homoserine kinase | ATP + L-Homoserine -> ADP + H+ + O-Phospho-L-homoserine | cytosol | 2.7.1.39 | thrB [BSU32240] | -
Threonine synthase | H2O + O-Phospho-L-homoserine -> Phosphate + L-Threonine | cytosol | 4.2.3.1 | thrC [BSU32250] | -
Diaminopimelate epimerase | LL-2,6-Diaminoheptanedioate -> Meso-2,6-Diaminoheptanedioate | cytosol | 5.1.1.7 | dapF [BSU32170] | -
Diaminopimelate decarboxylase | Meso-2,6-Diaminoheptanedioate + H+ -> CO2 + L-Lysine | cytosol | 4.1.1.20 | lysA [BSU23380] | -